AGORA2 Streptococcus salivarius PS4: Bile acid metabolism
Organism: Streptococcus salivarius PS4
3 reactions and 2 genes.

1. 7alpha,12alpha-dihydroxy-3-oxochol-4-enoate hydro-lyase
   7alpha,12alpha-Dihydroxy-3-oxochol-4-enoate ⇌ H2O + 12alpha-Hydroxy-3-oxochola-4,6-dienoate  (cytosol)
   Genes: WP_002889001.1

2. Glycodeoxycholate hydrolysis by bile salt hydrolase (EC 3.5.1.24)
   Glycodeoxycholic Acid + H2O → deoxycholic acid + Glycine + H+  (extracellular space)
   Genes: WP_004183918.1

3. Taurodeoxycholate hydrolysis by bile salt hydrolase (EC 3.5.1.24)
   H2O + Taurodeoxycholic acid → deoxycholic acid + Taurine  (extracellular space)
   Genes: WP_004183918.1